Fatty Acid Degradation in Sphingopyxis terrae subsp. terrae NBRC 15098
Subsystem of KBase model GCF_001610975.1, a genome-scale metabolic model of Sphingopyxis terrae subsp. terrae NBRC 15098. It holds 7 reactions and 27 genes.
The model file names no subsystems; reactions are grouped by the subsystem or pathway that their identifiers have in BiGG, VMH, KEGG or MetaCyc, so a group may be only a fragment of its pathway.

1. (S)-3-Hydroxybutanoyl-CoA:NAD+ oxidoreductase, EC 1.1.1.211, 1.1.1.35
   NAD + (S)-3-Hydroxybutyryl-CoA <=> NADH + H+ + Acetoacetyl-CoA  (cytosol)
   Genes: AOA14_RS09925 and AOA14_RS09810

2. Acetyl-CoA:acetyl-CoA C-acetyltransferase, EC 2.3.1.9
   2 Acetyl-CoA <=> CoA + Acetoacetyl-CoA  (cytosol)
   Genes: (AOA14_RS14060 and AOA14_RS01795 and AOA14_RS09020 and AOA14_RS03395 and AOA14_RS14810) or (AOA14_RS14060 and AOA14_RS01795 and AOA14_RS14410 and AOA14_RS11410 and AOA14_RS09020 and AOA14_RS03395 and AOA14_RS14810)

3. acyl-CoA dehydrogenase (octanoyl-CoA)
   NADH + H+ + (2E)-Octenoyl-CoA => NAD + Octanoyl-CoA  (cytosol)
   Genes: AOA14_RS00605 and AOA14_RS14450 and AOA14_RS10615 and AOA14_RS09015 and AOA14_RS04955

4. acyl-CoA dehydrogenase (tetradecanoyl-CoA)
   NADH + H+ + (2E)-Tetradecenoyl-CoA => NAD + Myristoyl-CoA  (cytosol)
   Genes: AOA14_RS00605 and AOA14_RS14450 and AOA14_RS10615 and AOA14_RS09015 and AOA14_RS04955

5. (S)-3-Hydroxybutanoyl-CoA 3-epimerase, EC 5.1.2.3
   (S)-3-Hydroxybutyryl-CoA <=> (R)-3-Hydroxybutanoyl-CoA  (cytosol)
   Genes: AOA14_RS09810

6. (S)-3-Hydroxybutanoyl-CoA hydro-lyase, EC 4.2.1.-, 4.2.1.17, 4.2.1.55
   (S)-3-Hydroxybutyryl-CoA <=> H2O + Crotonyl-CoA  (cytosol)
   Genes: AOA14_RS13705 and AOA14_RS09810 and AOA14_RS14800 and AOA14_RS11415 and AOA14_RS15860 and AOA14_RS04360 and AOA14_RS13695 and AOA14_RS02400 and AOA14_RS03140 and AOA14_RS04230 and AOA14_RS04350 and AOA14_RS04965 and AOA14_RS05960

7. Butanoyl-CoA:oxygen 2-oxidoreductase, EC 1.3.3.6, 1.3.8.1, 1.3.99.-
   Crotonyl-CoA + FADH2 => FAD + H+ + Butyryl-CoA  (cytosol)
   Genes: AOA14_RS14990